AGORA2 Parascardovia denticolens IPLA 20019: Starch and sucrose metabolism
Organism: Parascardovia denticolens IPLA 20019
23 reactions and 15 genes.
Reactions are grouped by the subsystem they have in other AGORA2 strains.

reaction | equation | compartment | EC | gene rule | PMID
Alpha-Amylase, Extracellular (Strch1 -> Strch2) | 8 H2O + starch, structure 1 (1,6-{7[1,4-Glc], 4[1,4-Glc]}) => 8 D-glucose + starch, structure 2 (1,6-{2[1,4-Glc], [1,4-Glc]}) | extracellular | - | - | -
Oligo-1, 6-Glucosidase (Strch2 ->Strch3), Extracellular | H2O + starch, structure 2 (1,6-{2[1,4-Glc], [1,4-Glc]}) => D-glucose + Maltose | extracellular | - | - | -
Amylopectin hydrolysis | Amylopectin, 900 repeat units + 299 H2O => 300 maltotriose | extracellular | - | - | -
amylose hydrolysis by alpha-1,4-amylase | amylose (n=300 repeat units, alpha-1,4-glc) + 199 H2O => 100 D-glucose + 100 Maltose | extracellular | 3.2.1.1 | - | -
1,4-beta-D-Glucan glucohydrolase | cellobiose + H2O => 2 D-glucose | cytoplasm | 3.2.1.21 | A200_RS05485 or A200_RS03790 or A200_RS02785 or A200_RS02780 or A200_RS02775 | -
beta-glucosidase (methyl-alpha-D-glucoside) | H2O + alpha-Methyl-D-glucoside <=> D-glucose + methanol | cytoplasm | 3.2.1.21 | A200_RS05485 or A200_RS02785 or A200_RS03790 or A200_RS02775 or A200_RS02780 | -
beta-glucosidase | H2O + beta-Methylglucoside <=> D-glucose + methanol | cytoplasm | 3.2.1.21 | A200_RS05485 or A200_RS02780 or A200_RS02775 or A200_RS03790 or A200_RS02785 | -
Maltodextrin glucosidase (dextrin) | Dextrin + 5 H2O => 6 D-glucose | cytoplasm | 3.2.1.20 | A200_RS00580 or A200_RS01450 | -
beta-fructofuranosidase | H2O + Sucrose 6-phosphate => D-Fructose + D-Glucose 6-phosphate | cytoplasm | 3.2.1.26 | A200_RS06095 or A200_RS02500 | -
glycogen phosphorylase | Glycogen + phosphate => D-Glucose 1-phosphate | cytoplasm | - | A200_RS01345 | -
Isomaltose 6-alpha-D-glucanohydrolase | H2O + Isomaltose, Brachiose => 2 D-glucose | cytoplasm | 3.2.1.10 | A200_RS00580 or A200_RS01450 | -
maltose-6-phosphate hydrolase | H2O + Maltose 6-phosphate => D-Glucose 6-phosphate + D-glucose | cytoplasm | 3.2.1.122 | - | -
maltose trehalose isomerase | Trehalose <=> Maltose | cytoplasm | 5.4.99.16 | A200_RS06025 | -
Amylomaltase (maltotriose) | Maltose + maltotriose => D-glucose + Maltotetraose | cytoplasm | 2.4.1.25 | A200_RS02350 | -
Amylomaltase (maltotetraose) | Maltose + Maltotetraose => D-glucose + maltopentaose | cytoplasm | 2.4.1.25 | A200_RS02350 | -
Amylomaltase (maltopentaose) | Maltose + maltopentaose => D-glucose + Maltohexaose | cytoplasm | 2.4.1.25 | A200_RS02350 | -
Amylomaltase (maltohexaose) | Maltose + Maltohexaose => D-glucose + maltoheptaose | cytoplasm | 2.4.1.25 | A200_RS02350 | -
Maltodextrin glucosidase (maltoheptaose) | H2O + maltoheptaose => D-glucose + Maltohexaose | cytoplasm | 3.2.1.1 | A200_RS01450 or A200_RS00580 | -
Maltodextrin glucosidase (maltohexaose) | H2O + Maltohexaose => D-glucose + maltopentaose | cytoplasm | 3.2.1.1 | A200_RS01450 or A200_RS00580 | -
Maltodextrin glucosidase (maltopentaose) | H2O + maltopentaose => D-glucose + Maltotetraose | cytoplasm | 3.2.1.1 | A200_RS01450 or A200_RS00580 | -
Maltodextrin glucosidase (maltotetraose) | H2O + Maltotetraose => D-glucose + maltotriose | cytoplasm | 3.2.1.1 | A200_RS01450 or A200_RS00580 | -
Maltodextrin Glucosidase (Maltotriose) | H2O + maltotriose => D-glucose + Maltose | cytoplasm | 3.2.1.20 | A200_RS01450 or A200_RS00580 | -
Alpha-Glucosidase | H2O + Maltose => 2 D-glucose | cytoplasm | 3.2.1.20 | A200_RS00580 or A200_RS01450 or A200_RS05950 or A200_RS01075 or A200_RS00560 | -